# Cardiolipin Biosynthesis CL(a-13:0/i-14:0/i-14:0/17:0) (SMP0498961)

Organism: Mus musculus
Category: Metabolite Pathway / Metabolic

## Description
Cardiolipin (CL) is an important component of the inner mitochondrial membrane where it constitutes about 20% of the total lipid composition. It is essential for the optimal function of numerous enzymes that are involved in mitochondrial energy metabolism (Wikipedia). Cardiolipin biosynthesis occurs mainly in the mitochondria, but there also exists an alternative synthesis route for CDP-diacylglycerol that takes place in the endoplasmic reticulum. This second route may supplement this pathway. All membrane-localized enzymes are coloured dark green in the image. First, dihydroxyacetone phosphate (or glycerone phosphate) from glycolysis is used by the cytosolic enzyme glycerol-3-phosphate dehydrogenase [NAD(+)] to synthesize sn-glycerol 3-phosphate. Second, the mitochondrial outer membrane enzyme glycerol-3-phosphate acyltransferase esterifies an acyl-group to the sn-1 position of sn-glycerol 3-phosphate to form 1-acyl-sn-glycerol 3-phosphate (lysophosphatidic acid or LPA). Third, the enzyme 1-acyl-sn-glycerol-3-phosphate acyltransferase converts LPA into phosphatidic acid (PA or 1,2-diacyl-sn-glycerol 3-phosphate) by esterifying an acyl-group to the sn-2 position of the glycerol backbone. PA is then transferred to the inner mitochondrial membrane to continue cardiolipin synthesis. Fourth, magnesium-dependent phosphatidate cytidylyltransferase catalyzes the conversion of PA into CDP-diacylglycerol. Fifth, CDP-diacylglycerol--glycerol-3-phosphate 3-phosphatidyltransferase synthesizes phosphatidylglycerophosphate (PGP). Sixth, phosphatidylglycerophosphatase and protein-tyrosine phosphatase dephosphorylates PGP to form phosphatidylglycerol (PG). Last, cardiolipin synthase catalyzes the synthesis of cardiolipin by transferring a phosphatidyl group from a second CDP-diacylglycerol to PG. It requires a divalent metal cation cofactor.

## Proteins
Glycerol-3-phosphate dehydrogenase [NAD(+)], cytoplasmic (Gpd1, P13707); Glycerol-3-phosphate dehydrogenase [NAD(+)], cytoplasmic (Gpd1, Q5DTS5); 1-Acyl-sn-glycerol-3-phosphate acyltransferase epsilon (Agpat5, Q9D1E8); 1-acyl-sn-glycerol-3-phosphate acyltransferase epsilon (Agpat5, Q8CGN6); Phosphatidate cytidylyltransferase 2 (Cds2, Q99L43); Phosphatidate cytidylyltransferase 2 (Cds2, Q6NSU1); CDP-diacylglycerol--glycerol-3-phosphate 3-phosphatidyltransferase, mitochondrial (Pgs1, Q8BHF7); CDP-diacylglycerol--glycerol-3-phosphate 3-phosphatidyltransferase, mitochondrial (Pgs1, Q8R4R7); Phosphatidylglycerophosphatase and protein-tyrosine phosphatase 1 (Ptpmt1, Q66GT5); Phosphatidylglycerophosphatase and protein-tyrosine phosphatase 1 (Ptpmt1, Q9D622); Glycerol-3-phosphate acyltransferase; Cardiolipin synthase

## Genes in the diagram
Gpam, Crls1

## Metabolites
Anteisotridecanoyl-CoA; CDP-DG(a-13:0/i-14:0); Coenzyme A; Cytidine monophosphate; Cytidine triphosphate; Dihydroxyacetone phosphate; Glycerol 3-phosphate; Hydrogen Ion; Isotetradecanoyl-CoA; LysoPA(a-13:0/0:0); NAD; NADH; PA(a-13:0/i-14:0); PG(16:0/16:0); PGP(a-13:0/i-14:0); Phosphate; Pyrophosphate; Water

## Reactions among these elements
1. Dihydroxyacetone phosphate + NADH => Glycerol 3-phosphate + NAD; catalysed by Glycerol-3-phosphate dehydrogenase [NAD(+)], cytoplasmic (Gpd1)
2. Anteisotridecanoyl-CoA + Glycerol 3-phosphate => Coenzyme A + LysoPA(a-13:0/0:0); catalysed by Glycerol-3-phosphate acyltransferase
3. LysoPA(a-13:0/0:0) + Isotetradecanoyl-CoA => PA(a-13:0/i-14:0) + Coenzyme A; catalysed by 1-Acyl-sn-glycerol-3-phosphate acyltransferase epsilon
4. Cytidine triphosphate + PA(a-13:0/i-14:0) => Pyrophosphate + CDP-DG(a-13:0/i-14:0); catalysed by Phosphatidate cytidylyltransferase 2
5. CDP-DG(a-13:0/i-14:0) + Glycerol 3-phosphate => PGP(a-13:0/i-14:0) + Cytidine monophosphate; catalysed by CDP-diacylglycerol--glycerol-3-phosphate 3-phosphatidyltransferase, mitochondrial

## References
PMID 3027100, PMID 3755721, PMID 3015943, PMID 1721057, PMID 16682971, PMID 16141072